ScoHomology (Salb-GEM): Methionine Metabolism
Organism: Streptomyces albus J1074
14 reactions and 12 genes.
The model file names no subsystems; reactions are grouped by the subsystem or pathway that their identifiers have in BiGG, VMH, KEGG or MetaCyc, so a group may be only a fragment of its pathway.

1. O-acetylhomoserine (thiol)-lyase (AHSERL2), EC 2.5.1.49
   O-Acetyl-L-homoserine + Hydrogen sulfide -> Acetate + H+ + L-Homocysteine  (cytoplasm)
   Genes: AGI90372.1 or AGI91846.1 or AGI89295.1 or AGI90372.1
   Note: Included by getModelFromHomology

2. adenosylhomocysteinase (AHCi), EC 3.3.1.1
   S-Adenosyl-L-homocysteine + H2O <-> Adenosine + L-Homocysteine  (cytoplasm)
   Genes: AGI88286.1
   Note: Included by getModelFromHomology

3. cystathionine beta-synthase (CYSTS), EC 4.2.1.22
   L-Homocysteine + L-Serine <-> L-Cystathionine + H2O  (cytoplasm)
   Genes: AGI88166.1 or AGI88363.1
   Note: Included by getModelFromHomology

4. cystathionine g-lyase (CYSTGL), EC 4.4.1.1
   L-Cystathionine + H2O -> 2-Oxobutanoate + L-Cysteine + Ammonium  (cytoplasm)
   Genes: AGI89295.1
   Note: Included by getModelFromHomology

5. cystathionine gamma-synthase (METB1), EC 2.5.1.48
   O-Acetyl-L-homoserine + L-Cysteine -> Acetate + L-Cystathionine + H+  (cytoplasm)
   Genes: AGI90372.1 or AGI91846.1 or AGI89295.1 or AGI90372.1
   Note: Included by getModelFromHomology

6. cystathionine b-lyase (CYSTL), EC 4.4.1.8
   L-Cystathionine + H2O -> L-Homocysteine + Ammonium + Pyruvate  (cytoplasm)
   Genes: AGI89539.1
   Note: Included by getModelFromHomology

7. homocysteine S-methyltransferase (HCYSMT), EC 2.1.1.10
   S-Adenosyl-L-methionine + L-Homocysteine -> S-Adenosyl-L-homocysteine + H+ + L-Methionine  (cytoplasm)
   Genes: AGI87101.1
   Note: Included by getModelFromHomology

8. RXN-14147 (ARAT), EC 2.6.1.57
   2-Oxoglutarate + L-Methionine <-> 4-(methylthio)-2-oxobutanoate + L-Glutamate  (cytoplasm)
   Genes: AGI88058.1
   Note: Included by getModelFromHomology

9. methionine adenosyltransferase (METAT), EC 2.5.1.6
   ATP + H2O + L-Methionine -> S-Adenosyl-L-methionine + Phosphate + Diphosphate  (cytoplasm)
   Genes: AGI91684.1
   Note: Included by getModelFromHomology

10. methionine synthase (METS), EC 2.1.1.13
   5-Methyltetrahydrofolate + L-Homocysteine <-> H+ + L-Methionine + 5,6,7,8-Tetrahydrofolate  (cytoplasm)
   Genes: AGI91487.1
   Note: Included by getModelFromHomology

11. 5-methyltetrahydropteroyltriglutamate-homocysteine S-methyltransferase (MHPGLUT), EC 2.1.1.14
   L-Homocysteine + 5-Methyltetrahydropteroyltri-L-glutamate -> Tetrahydropteroyltri-L-glutamate + L-Methionine  (cytoplasm)
   Genes: AGI87284.1
   Note: Included by getModelFromHomology

12. O-succinylhomoserine lyase (L-cysteine) (SHSL1), EC 2.5.1.48
   L-Cysteine + O-Succinyl-L-homoserine -> L-Cystathionine + H+ + Succinate  (cytoplasm)
   Genes: AGI90372.1 or AGI91846.1 or AGI89295.1 or AGI90372.1
   Note: Included by getModelFromHomology

13. O-succinylhomoserine lyase (H2S) (SHSL2), EC 2.5.1.48
   Hydrogen sulfide + O-Succinyl-L-homoserine -> H+ + L-Homocysteine + Succinate  (cytoplasm)
   Genes: AGI90372.1 or AGI91846.1 or AGI89295.1 or AGI90372.1
   Note: Included by getModelFromHomology

14. O-succinylhomoserine lyase (elimination) (SHSL4r), EC 2.5.1.48
   H2O + O-Succinyl-L-homoserine -> 2-Oxobutanoate + H+ + Ammonium + Succinate  (cytoplasm)
   Genes: AGI90372.1 or AGI91846.1 or AGI89295.1 or AGI90372.1
   Note: Included by getModelFromHomology